Folate Metabolism in an organism or community that the file does not name
Subsystem of SRR9274813.asm1 (Gibbons-Lab/2021_microbiome_course_data), a genome-scale metabolic model of an organism or community that the file does not name. It holds 13 reactions and 11 genes.
The model file names no subsystems; reactions are grouped by the subsystem or pathway that their identifiers have in BiGG, VMH, KEGG or MetaCyc, so a group may be only a fragment of its pathway.

1. Folate reductase (FOLR2), EC 1.5.1.3
   Folate + NADPH + H+ -> 7,8-Dihydrofolate + NADP+  (cytosol)
   Genes: k141_49_242

2. Formate-tetrahydrofolate ligase (FTHFLi), EC 6.3.4.3
   ATP + Formate + 5,6,7,8-Tetrahydrofolate -> 10-Formyltetrahydrofolate + ADP + Phosphate  (cytosol)
   Genes: k141_21_143 or k141_41_181

3. Methenyltetrahydrofolate cyclohydrolase (MTHFC), EC 1.5.1.15, 3.5.4.9
   H2O + 5,10-Methenyltetrahydrofolate <-> 10-Formyltetrahydrofolate + H+  (cytosol)
   Genes: k141_21_143 or k141_41_181

4. Glycine Cleavage System (GLYCL), EC 1.4.4.2, 1.8.1.4, 2.1.2.10
   Glycine + NAD+ + 5,6,7,8-Tetrahydrofolate -> CO2 + 5,10-Methylenetetrahydrofolate + NADH + Ammonium  (cytosol)
   Genes: k141_4_18 or (k141_30_49 and k141_4_18)

5. Methylenetetrahydrofolate dehydrogenase (NADP) (MTHFD), EC 1.5.1.5
   5,10-Methylenetetrahydrofolate + NADP+ <-> 5,10-Methenyltetrahydrofolate + NADPH  (cytosol)
   Genes: k141_21_143 or k141_41_181

6. Methenyltetrahydrofolate cyclohydrolase (MTHFC_1), EC 1.5.1.15, 3.5.4.9
   H2O + 5,10-Methenyltetrahydrofolate -> 10-Formyltetrahydrofolate + H+  (cytosol)
   Genes: k141_21_143

7. Tetrahydrofolate aminomethyltransferase (THFAT), EC 2.1.2.10
   H2O + 5,10-Methenyltetrahydrofolate -> 5-Formyltetrahydrofolate + H+  (cytosol)
   Genes: k141_30_9

8. 5 formethyltetrahydrofolate cyclo ligase (FTHFCL), EC 6.3.3.2
   5-Formyltetrahydrofolate + ATP -> ADP + 5,10-Methenyltetrahydrofolate + Phosphate  (cytosol)
   Genes: k141_50_95

9. Methylenetetrahydrofolate dehydrogenase  NAD (MTHFD2i), EC 1.5.1.15
   5,10-Methylenetetrahydrofolate + NAD+ -> 5,10-Methenyltetrahydrofolate + NADH  (cytosol)
   Genes: k141_21_143

10. 5,10-methylenetetrahydrofolate reductase (NADH) (MTHFR2), EC 1.5.1.20
   2 H+ + 5,10-Methylenetetrahydrofolate + NADH -> 5-Methyltetrahydrofolate + NAD+  (cytosol)
   Genes: k141_21_54

11. 5 10 methylenetetrahydrofolatereductase  NADPH (MTHFR3), EC 1.5.1.20
   2 H+ + 5,10-Methylenetetrahydrofolate + NADPH -> 5-Methyltetrahydrofolate + NADP+  (cytosol)
   Genes: k141_21_54

12. 2-amino-4-hydroxy-6-hydroxymethyldihydropteridine diphosphokinase (HPPK)
   2 Amino 4 hydroxy 6 hydroxymethyl 7 8 dihydropteridine + ATP -> 2 Amino 4 hydroxy 6 hydroxymethyl 7 8 dihydropteridine diphosphate + AMP + H+  (cytosol)
   Genes: k141_49_220 or k141_49_222

13. Dihydropteroate synthase (FOLD3), EC 2.5.1.15
   2 Amino 4 hydroxy 6 hydroxymethyl 7 8 dihydropteridine diphosphate + 4-Aminobenzoate -> Dihydropteroate + Diphosphate  (cytosol)
   Genes: k141_49_221